Tyrosine metabolism in Cutibacterium acnes HL002PA2
Subsystem of AGORA2 Cutibacterium acnes HL002PA2, a genome-scale metabolic model of Cutibacterium acnes HL002PA2, version 2.01. It holds 10 reactions and 19 genes.

1. 3, 4-Dihydroxyphenylethyleneglycol:NAD+ Oxidoreductase (34DHOXPEGOX), EC 1.1.1.1
   3,4-Dihydroxymandelaldehyde + proton + Nicotinamide adenine dinucleotide - reduced <-> 3,4-Dihydroxyphenylethyleneglycol + Nicotinamide adenine dinucleotide  (cytosol)
   Genes: WP_002515577.1 or HMPREF9614_RS08280 or HMPREF9614_RS09395 or HMPREF9614_RS05790 or WP_002546203.1 or HMPREF9614_RS02440

2. 2-hydroxyhepta-2,4-diene-1,7-dioate isomerase (HHDDI), EC 4.1.1.68
   2-Hydroxyhepta-2-4-dienedioate <-> 2-Oxohept-3-ene-1,7-dioate  (cytosol)
   Genes: WP_002516499.1

3. Arogenate dehydrogenase (NAD+) (L_AROND), EC 1.3.1.43
   L-Arogenate + Nicotinamide adenine dinucleotide <-> Carbon dioxide + Nicotinamide adenine dinucleotide - reduced + L-tyrosine  (cytosol)
   Genes: 765116.3.1738_22.peg

4. Arogenate dehydrogenase (NADP+) (L_ARONR), EC 1.3.1.78
   L-Arogenate + Nicotinamide adenine dinucleotide phosphate <-> Carbon dioxide + Nicotinamide adenine dinucleotide phosphate - reduced + L-tyrosine  (cytosol)
   Genes: HMPREF9614_RS03090

5. Tyrosine Transaminase (TYRTA), EC 2.6.1.1, 2.6.1.5, 2.6.1.57, 2.6.1.9
   2-Oxoglutarate + L-tyrosine <-> 3-(4-hydroxyphenyl)pyruvate + L-glutamate  (cytosol)
   Genes: 765116.3.1796_20.peg or 765116.3.2089_21.peg or 765116.3.2090_21.peg or 765116.3.612_17.peg

6. 4-Hydroxyphenylpyruvate:oxygen oxidoreductase (decarboxylating) (34HPPORdc)
   2 3-(4-hydroxyphenyl)pyruvate + O2 -> 2 4-hydroxyphenylacetate + 2 Carbon dioxide  (cytosol)
   Genes: WP_002516994.1

7. 3-Maleylpyruvate cis-trans-isomerase (MPTI)
   Maleylpyruvate <-> 3-Fumarylpyruvate  (cytosol)
   Genes: WP_002524421.1

8. PrephenateNADP+ oxidoreductase(decarboxylating) (PPND2), EC 1.3.1.13
   Nicotinamide adenine dinucleotide phosphate + Prephenate -> 3-(4-hydroxyphenyl)pyruvate + Carbon dioxide + Nicotinamide adenine dinucleotide phosphate - reduced  (cytosol)
   Genes: WP_073842136.1

9. ATP:[protein]-L-tyrosine O-phosphotransferase (receptor-type) (PTPT)
   ATP + proton + Protein tyrosine <-> Protein Tyrosine Phosphate + ADP  (cytosol)
   Genes: WP_002515083.1 or WP_002515030.1

10. Catechol O-Methyltransferase (RE2124C), EC 2.1.1.6
   S-Adenosyl-L-methionine + Tyramine -> N-methyltyraminium + S-Adenosyl-L-homocysteine + proton  (cytosol)
   Genes: HMPREF9614_RS06330

Genes: WP_002515577.1, HMPREF9614_RS08280, HMPREF9614_RS09395, HMPREF9614_RS05790, WP_002546203.1, HMPREF9614_RS02440, WP_002516994.1, WP_002516499.1, 765116.3.1738_22.peg, HMPREF9614_RS03090, WP_002524421.1, WP_073842136.1, WP_002515083.1, WP_002515030.1, HMPREF9614_RS06330, 765116.3.1796_20.peg, 765116.3.2089_21.peg, 765116.3.2090_21.peg, 765116.3.612_17.peg